AGORA2 Acinetobacter junii SH205: Reactions with no subsystem
Organism: Acinetobacter junii SH205
21 reactions and 6 genes.

- ADP [cytosol] + 4 proton [periplasm] + hydrogenphosphate [cytosol] -> ATP [cytosol] + Water [cytosol] + 3 proton [cytosol]. ATP synthase (four protons for one ATP), periplasmatic, no gene assigned.
- 2 proton [cytosol] + 0.5 O2 [cytosol] + Ubiquinol-8 [cytosol] -> Water [cytosol] + 2 proton [periplasm] + Ubiquinone-8 [cytosol]. cytochrome oxidase bd (ubiquinol-8: 2 protons), periplasmatic, no gene assigned.
- Reduced FMN + Isethionic acid + O2 -> FMN + glycolaldehyde + Water + proton + Sulfite in the cytosol. FMNH2-dependent monooxygenase (EC 1.14.14.5), encoded by 575587.3.peg.2837.
- Reduced FMN + methanesulfonate + O2 -> formaldehyde + FMN + Water + proton + Sulfite in the cytosol. FMNH2-dependent monooxygenase (methanesulfonate) (EC 1.14.14.34, 1.14.14.5, 1.14.14.), encoded by 575587.3.peg.2837.
- ethanesulfonate + Reduced FMN + O2 -> Acetaldehyde + FMN + Water + proton + Sulfite in the cytosol. FMNH2-dependent monooxygenase (ethanesulfonate), encoded by 575587.3.peg.2837.
- butanesulfonate + Reduced FMN + O2 -> Butanal + FMN + Water + proton + Sulfite in the cytosol. FMNH2-dependent monooxygenase (butanesulfonate) (EC 1.14.14.5), encoded by 575587.3.peg.2837.
- Reduced FMN + hexanesulfonate + O2 -> FMN + Water + proton + hexanal + Sulfite in the cytosol. FMN-dependent monooxygenase (hexanesulfonate), encoded by 575587.3.peg.2837.
- Reduced FMN + O2 + sulfoacetate -> FMN + glyoxylate + Water + proton + Sulfite in the cytosol. FMNH2-dependent monooxygenase (sulfoacetate), encoded by 575587.3.peg.2837.
- Reduced ferredoxin + Nicotinamide adenine dinucleotide phosphate <-> Oxidized ferredoxin + proton + Nicotinamide adenine dinucleotide phosphate - reduced in the cytosol. ferredoxin oxidoreductase (EC 1.18.1.2), encoded by 575587.3.peg.1701 or 575587.3.peg.680.
- Hydrogen [cytosol] + 2 proton [cytosol] + Ubiquinone-8 [cytosol] -> 2 proton [periplasm] + Ubiquinol-8 [cytosol]. hydrogenase (ubiquinone-8: 2 protons), periplasmatic, no gene assigned.
- proton + Nicotinamide adenine dinucleotide - reduced + Ubiquinone-8 -> Nicotinamide adenine dinucleotide + Ubiquinol-8 in the cytosol. NADH dehydrogenase (ubiquinone-8 ) (EC 1.6.5.3), encoded by 575587.3.peg.271.
- 4.5 proton [cytosol] + Nicotinamide adenine dinucleotide - reduced [cytosol] + Ubiquinone-8 [cytosol] -> 3.5 proton [periplasm] + Nicotinamide adenine dinucleotide [cytosol] + Ubiquinol-8 [cytosol]. NADH dehydrogenase (ubiquinone-8 & 3.5 protons), periplasmatic, no gene assigned.
- 2-Demethylmenaquinone 8 + proton + Nicotinamide adenine dinucleotide - reduced -> 2-Demethylmenaquinol 8 + Nicotinamide adenine dinucleotide in the cytosol. NADH dehydrogenase (demethylmenaquinone-8 & 0 protons) (EC 1.6.5.3), encoded by 575587.3.peg.271.
- 2 proton [cytosol] + Nitrate [cytosol] + Ubiquinol-8 [cytosol] -> Water [cytosol] + 2 proton [periplasm] + Nitrite [cytosol] + Ubiquinone-8 [cytosol]. Nitrate reductase (Ubiquinol-8), periplasmatic, no gene assigned.
- 5 proton + 3 Nicotinamide adenine dinucleotide - reduced + Nitrite -> 2 Water + 3 Nicotinamide adenine dinucleotide + Ammonium in the cytosol. nitrite Reductase (NADH) (EC 1.7.1.15), encoded by 575587.3.976_49.peg or 575587.3.977_49.peg.
- 5 proton + 3 Nicotinamide adenine dinucleotide phosphate - reduced + Nitrite -> 2 Water + 3 Nicotinamide adenine dinucleotide phosphate + Ammonium in the cytosol. Nitrite reductase (NADP) (EC 1.7.1.4), encoded by 575587.3.976_49.peg or 575587.3.977_49.peg.
- 0.0078094 acyl carrier protein + 0.092476 Peptidoglycan polymer (n subunits) + 0.50006 L-alanine + 0.0078094 S-Adenosyl-L-methionine + 0.28827 L-arginine + 0.23468 L-asparagine + 0.23468 L-aspartate + 40.1701 ATP + 0.0078094 calcium(2+) + 0.0078094 Chloride + 0.0078094 Coenzyme A + 0.0078094 Co2+ + 0.025039 core oligosaccharide lipid A + 0.12988 CTP + 0.0078094 Cu2+ + 0.08898 L-cysteine + 0.011747 dATP + 0.011747 dCTP + 0.011747 dGTP + DNA replication + 0.02504 dTDP-L-rhamnose + 0.011747 dTTP + 0.0078094 Flavin adenine dinucleotide oxidized + 0.0078094 Fe2+ + 0.0078094 Fe3+ + 0.25601 L-glutamine + 0.25601 L-glutamate + 0.5958 Glycine + 0.2091 GTP + 34.7965 Water + 0.092623 L-histidine + 0.28255 L-isoleucine + 0.0078094 potassium + 0.02504 KDO(2)-lipid IV(A) with laurate + 0.43866 L-leucine + 0.33355 L-lysine + 0.14934 L-methionine + 0.0078094 magnesium + 0.0078094 Mn2+ + 0.0078094 Nicotinamide adenine dinucleotide + 0.0078094 Nicotinamide adenine dinucleotide phosphate + 0.18056 L-phenylalanine + 0.21543 L-proline + Protein biosynthesis + 0.0078094 Pyridoxal 5-phosphate + 0.0078094 Riboflavin + RNA transcription + 0.2097 L-serine + 0.0078094 sulfate + 0.24665 L-threonine + 0.055157 L-tryptophan + 0.13425 L-tyrosine + 0.092476 Undecaprenyl diphosphate + 0.14027 UTP + 0.4116 L-valine + 0.0078094 Zinc -> 0.092476 Peptidoglycan polymer (n-1 subunits) + 40 ADP + 0.0078094 apoprotein + Produced biomass + 40 proton + 39.9922 hydrogenphosphate + 0.6024 Diphosphate in the cytosol. biomass525, no gene assigned.
- 4 proton [cytosol] + Menaquinol 8 [cytosol] + 0.5 O2 [cytosol] -> Water [cytosol] + 4 proton [periplasm] + Menaquinone 8 [cytosol]. Cytochrome oxidase, proton pump (Menaquinol), periplasmatic, no gene assigned.
- proton + Menaquinone 8 + Nicotinamide adenine dinucleotide - reduced -> Menaquinol 8 + Nicotinamide adenine dinucleotide in the cytosol. NADH dehydrogenase (menaquinone-8 & 0 protons) (EC 1.6.5.3), encoded by 575587.3.peg.271.
- 2 proton [cytosol] + Menaquinol 8 [cytosol] + 0.5 O2 [cytosol] -> Water [cytosol] + 2 proton [periplasm] + Menaquinone 8 [cytosol]. cytochrome oxidase bd (menaquinol-8: 2 protons), periplasmatic, no gene assigned.
- 2 proton [cytosol] + Menaquinol 8 [cytosol] + Nitrate [cytosol] -> Water [cytosol] + 2 proton [periplasm] + Menaquinone 8 [cytosol] + Nitrite [cytosol]. Nitrate reductase (Menaquinol-8), periplasmatic, no gene assigned.

Genes: 575587.3.peg.2837, 575587.3.peg.1701, 575587.3.peg.680, 575587.3.peg.271, 575587.3.976_49.peg, 575587.3.977_49.peg